One subsystem of SRR9205933.asm1 (Gibbons-Lab/2021_microbiome_course_data), a genome-scale metabolic model of an organism or community that the file does not name: 7 reactions and 2 genes.
The model file names no subsystems; reactions are grouped by the subsystem or pathway that their identifiers have in BiGG, VMH, KEGG or MetaCyc, so a group may be only a fragment of its pathway.

1. L-aminoadipate-semialdehyde dehydrogenase (NADH), EC 1.2.1.31
   L 2 Aminoadipate 6 semialdehyde + H2O + NAD+ -> L 2 Aminoadipate + 2 H+ + NADH  (cytosol)
   Rhea 12308, 12309; KEGG R03102; MetaNetX MNXR95158

2. 2 aminoadipate transaminase, EC 2.6.1.39
   2 Oxoadipate + L-Glutamate <-> L 2 Aminoadipate + 2-Oxoglutarate  (cytosol)
   Genes: k141_41_85
   Rhea 12601, 12602; KEGG R01939; MetaNetX MNXR95160

3. 5-aminopentanoate:2-oxoglutarate aminotransferase, EC 2.6.1.48
   5-Aminopentanoate + 2-Oxoglutarate <-> L-Glutamate + 5-Oxopentanoate  (cytosol)
   Genes: k141_5_93
   Rhea 10212, 10213; KEGG R02274; MetaNetX MNXR95904

4. Glutarate-semialdehyde:NAD+ oxidoreductase, EC 1.2.1.20
   H2O + NAD+ + 5-Oxopentanoate <-> Glutarate + 2 H+ + NADH  (cytosol)
   Rhea 12064, 12065; KEGG R02401; MetaNetX MNXR102248

5. Glutarate hydroxylase
   2-Oxoglutarate + Glutarate + O2 -> (S)-2-Hydroxyglutarate + CO2 + Succinate  (cytosol)

6. Cadaverine aminotranferase
   1,5-Diaminopentane + 2-Oxoglutarate -> L-Glutamate + H2O + H+ + Piperideine  (cytosol)
   MetaNetX MNXR97139

7. Piperideine dehydrogenase, EC 1.5.1
   2 H2O + NAD+ + Piperideine -> 5-Aminopentanoate + H+ + NADH  (cytosol)
   MetaNetX MNXR103138

Subsystem: Lysine metabolism